One subsystem of Achromobacter xylosoxidans EHC_G1409 (cristalzucsd/Achromobacter_xylosoxidans), a genome-scale metabolic model of Achromobacter xylosoxidans: 3 reactions and 7 genes.
The model file names no subsystems; reactions are grouped by the subsystem or pathway that their identifiers have in BiGG, VMH, KEGG or MetaCyc, so a group may be only a fragment of its pathway.

- NAD+ + 4-Methyl-2-oxopentanoate + CoA <-> NADH + CO2 + Isovaleryl-CoA in the cytoplasm. 2-oxoisovalerate dehydrogenase (acylating; 4-methyl-2-oxopentaoate) (EC 1.2.1, 1.2.1.25), encoded by fig|222.369.peg.4172 and fig|222.369.peg.4173 and fig|222.369.peg.4170 and fig|222.369.peg.4172.
- ATP + Bicarbonate + 3-Methylbut-2-enoyl-CoA -> H+ + ADP + Phosphate + 3-Methylglutaconyl-CoA in the cytoplasm. Methylcrotonoyl-CoA carboxylase (EC 6.4.1.4), encoded by fig|222.369.peg.294 and fig|222.369.peg.293.
- H2O + 3-Methylglutaconyl-CoA <-> Hydroxymethylglutaryl CoA in the cytoplasm. Methylglutaconyl-CoA hydratase (EC 4.2.1.18), encoded by fig|222.369.peg.5072 or fig|222.369.peg.3405.

Subsystem: Valine, leucine and isoleucine degradation